One subsystem of AGORA2 Streptococcus mutans 3SN1, a genome-scale metabolic model of Streptococcus mutans 3SN1, version 2.01: 4 reactions and 3 genes.

- Chloramphenicol + H+ + NADPH <=> H2O + NADP+ + Nitrosochloramphenicol in the cytosol. Chloramphenicol Microbiota nitroreduction, encoded by 857149.3.1395.peg or 857149.3.329.peg.
- Clonazepam + 3 H+ + 3 NADPH <=> 7-Aminoclonazepam + 2 H2O + 3 NADP+ in the cytosol. Clonazepam Microbiota nitroreduction, encoded by 857149.3.1395.peg or 857149.3.329.peg.
- Gemcitabine + H2O + H+ => 2,2-Difluorodeoxyuridine + Ammonium in the cytosol. Cytidine Deaminase (Gemcitabine), encoded by 857149.3.1492.peg.
- 3 H+ + 3 NADPH + Nitrazepam, Benzalin, Neozepam <=> 7-Amino Nitrozepam + 2 H2O + 3 NADP+ in the cytosol. Nitrazepam Microbiota nitroreduction, encoded by 857149.3.1395.peg or 857149.3.329.peg.

Genes: 857149.3.1395.peg, 857149.3.329.peg, 857149.3.1492.peg

Subsystem: Drug metabolism